One subsystem of JX_bin_36_pep (JianfengLiu1/Biohydrogen_GEMs_iMeta), a genome-scale metabolic model of an organism or community that the file does not name: 4 reactions and 5 genes.
The model file names no subsystems; reactions are grouped by the subsystem or pathway that their identifiers have in BiGG, VMH, KEGG or MetaCyc, so a group may be only a fragment of its pathway.

reaction | equation | compartment | EC | gene rule | PMID
CO2FO | Carbon monoxide + Oxidized ferredoxin + H2O => CO2 + Reduced ferredoxin + 2 H+ | cytosol | - | JX_bin_36_GM001431 | -
FNRR3 | Oxidized ferredoxin + Hydrogen => Reduced ferredoxin + 2 H+ | cytosol | - | JX_bin_36_GM000482 or JX_bin_36_GM000484 | -
NADH dehydrogenase (ubiquinone-8 & 3.5 protons) | 4.5 H+ [cytosol] + NADH [cytosol] + Ubiquinone-8 [cytosol] => 3.5 H+ [extracellular space] + NAD+ [cytosol] + Ubiquinol-8 [cytosol] | several | 1.6.5.3 | JX_bin_36_GM000069 and JX_bin_36_GM001068 | -
Succinyl-coA reductase (NADPH) | H+ + NADPH + Succinyl-CoA <=> CoA + NADP+ + Succinic semialdehyde | cytosol | 1.2.1.76 | - | -

Subsystem: Oxidoreduction of electron transfer metabolites